Ubiquinone and other terpenoid-quinone biosynthesis in an organism or community that the file does not name
Subsystem of CP000712 (sDiegoMart/coralme), a genome-scale metabolic model of an organism or community that the file does not name. It holds 3 reactions and 2 genes.
The model file names no subsystems; reactions are grouped by the subsystem or pathway that their identifiers have in BiGG, VMH, KEGG or MetaCyc, so a group may be only a fragment of its pathway.

1. S-adenosyl-L-methionine:2-nonaprenyl-3-methyl-5-hydroxy-6-methoxy-, EC 2.1.1.222, 2.1.1.64
   S-Adenosyl-L-methionine + 3-Demethylubiquinol-9 ⇌ H+ + S-Adenosyl-L-homocysteine + Ubiquinol-9  (cytosol)
   Genes: G_PA14_23220

2. 2-octaprenyl-6-hydroxyphenol methylase, EC 2.1.1.222, 2.1.1.64
   S-Adenosyl-L-methionine + 2-Octaprenyl-6-hydroxyphenol ⇌ H+ + S-Adenosyl-L-homocysteine + 2-Octaprenyl-6-methoxyphenol  (cytosol)
   Genes: G_PA14_23220

3. solanesyl-diphosphate:4-hydroxybenzoate nonaprenyltransferase, EC 2.5.1.39
   4-Hydroxybenzoate + Solanesyl diphosphate → Diphosphate + Nonaprenyl-4-hydroxybenzoate  (cytosol)
   Genes: G_PA14_70730

Genes: G_PA14_23220, G_PA14_70730